Caffeine metabolism in an organism or community that the file does not name
Subsystem of S11_minglc_871_04-11-2021 (andreas-wagner-uzh/community-assembly-2022), a genome-scale metabolic model of an organism or community that the file does not name. It holds 7 reactions.
The model file names no subsystems; reactions are grouped by the subsystem or pathway that their identifiers have in BiGG, VMH, KEGG or MetaCyc, so a group may be only a fragment of its pathway.

1. rxn07761 (R07971)
   NADH + O2 + H+ + Caffeine -> H2O + NAD + Formaldehyde + Theophylline  (cytosol)

2. rxn07762 (R07972)
   NADPH + O2 + H+ + Caffeine -> H2O + NADP + Formaldehyde + Theophylline  (cytosol)

3. rxn07729 (R07939)
   NADPH + O2 + H+ + Caffeine -> H2O + NADP + Formaldehyde + Paraxanthine  (cytosol)

4. rxn07749 (R07959)
   NADH + O2 + H+ + Paraxanthine -> H2O + NAD + Formaldehyde + 1-Methylxanthine  (cytosol)

5. rxn07746 (R07956)
   NADPH + O2 + H+ + Caffeine -> H2O + NADP + Formaldehyde + Theobromine  (cytosol)

6. rxn07751 (R07961)
   NADH + O2 + H+ + Theobromine -> H2O + NAD + Formaldehyde + 7-Methylxanthine  (cytosol)

7. rxn07753 (R07963)
   NADH + O2 + H+ + Theobromine -> H2O + NAD + Formaldehyde + 3-Methylxanthine  (cytosol)